One subsystem of Serinicoccus-marinus (paromita98/RECONSTRUCTION-OF-GENOME-SCALE-METABOLIC-MODEL), a genome-scale metabolic model of Serinicoccus marinus: 21 reactions and 10 genes.

1. L-Leucine:2-oxoglutarate aminotransferase, EC 2.6.1.42
   2-Oxoglutarate + L-Leucine <-> L-Glutamate + 4MOP  (cytosol)
   Genes: NZ_CP043808_1_712920_713936
   KEGG R01090; MetaNetX MNXR96229

2. L-Valine:2-oxoglutarate aminotransferase, EC 2.6.1.42
   2-Oxoglutarate + L-Valine <-> L-Glutamate + 3-Methyl-2-oxobutanoate  (cytosol)
   Genes: NZ_CP043808_1_712920_713936
   KEGG R01214; MetaNetX MNXR96230

3. L-Isoleucine:2-oxoglutarate aminotransferase, EC 2.6.1.42
   2-Oxoglutarate + L-Isoleucine <-> L-Glutamate + 3MOP  (cytosol)
   Genes: NZ_CP043808_1_712920_713936
   KEGG R02199; MetaNetX MNXR96228

4. L-3-Amino-isobutanoate:2-oxoglutarate aminotransferase, EC 2.6.1.22
   2-Oxoglutarate + L-3-Amino-isobutyrate <-> L-Glutamate + 3-Oxo-2-methylpropanoate  (cytosol)
   Genes: NZ_CP043808_1_1075387_1076643

5. 2-Methyl-3-oxopropanoate:NAD+ oxidoreductase (CoA-propanoylating), EC 1.2.1.27
   NAD + CoA + 3-Oxo-2-methylpropanoate -> CO2 + NADH + Propionyl-CoA  (cytosol)
   Genes: NZ_CP043808_1_1169361_1170830 or NZ_CP043808_1_118565_117198 or NZ_CP043808_1_1243224_1244651
   KEGG R00922; MetaNetX MNXR101662

6. 3-Hydroxy-2-methylpropanoate:NAD+ oxidoreductase, EC 1.1.1.31
   NAD + 3-Hydroxyisobutyrate <-> H+ + NADH + 3-Oxo-2-methylpropanoate  (cytosol)
   KEGG R02047; MetaNetX MNXR100634

7. 3-Oxopropanoate:NAD+ oxidoreductase (decarboxylating, CoA-acetylating), EC 1.2.1.27
   H2O + NAD + CoA + 3-Oxo-2-methylpropanoate -> H+ + NADH + H2CO3 + Propionyl-CoA  (cytosol)
   Genes: NZ_CP043808_1_1169361_1170830 or NZ_CP043808_1_118565_117198 or NZ_CP043808_1_1243224_1244651

8. (S)-3-methyl-2-oxopentanoate:NAD+ 2-oxidoreductase (CoA-methylbutanoylating), EC 1.2.1.25
   NAD + CoA + 3MOP -> CO2 + NADH + 2-Methylbutyryl-CoA  (cytosol)
   Genes: NZ_CP043808_1_2931275_2930286 or NZ_CP043808_1_3045970_3046938
   MetaNetX MNXR102174

9. 3-methyl-2-oxobutanoate:NAD+ oxidoreductase (CoA-mehtylpropanoylating), EC 1.2.1.25
   NAD + CoA + 3-Methyl-2-oxobutanoate -> CO2 + NADH + Isobutyryl-CoA  (cytosol)
   Genes: NZ_CP043808_1_2931275_2930286 or NZ_CP043808_1_3045970_3046938
   KEGG R01210; MetaNetX MNXR102173

10. 4-methyl-2-oxopentanoate:NAD+ oxidoreductase (CoA-mehtylpropanoylating), EC 1.2.1.25
   NAD + CoA + 4MOP -> CO2 + NADH + Isovaleryl-CoA  (cytosol)
   Genes: NZ_CP043808_1_2931275_2930286 or NZ_CP043808_1_3045970_3046938
   KEGG R01651; MetaNetX MNXR102172

11. (S)-3-Hydroxybutanoyl-CoA hydro-lyase, EC 4.2.1.150
   (S)-3-Hydroxybutyryl-CoA <-> H2O + Crotonyl-CoA  (cytosol)
   KEGG R03026; MetaNetX MNXR97883

12. (3R)-3-Hydroxybutanoyl-CoA hydro-lyase, EC 4.2.1.150
   (R)-3-Hydroxybutanoyl-CoA <-> H2O + Crotonyl-CoA  (cytosol)
   KEGG R03027; MetaNetX MNXR107898

13. rxn03874, EC 4.2.1.150
   H2O + H+ + Crotonyl-CoA <-> 3-Hydroxybutanoyl-CoA  (cytosol)
   KEGG R05595; MetaNetX MNXR109706

14. rxn02260, EC 3.1.2.4
   H2O + 3-Hydroxypropanoyl-CoA -> 2 H+ + CoA + Hydracrylic acid  (cytosol)
   Genes: NZ_CP043808_1_187902_186829
   KEGG R03157; MetaNetX MNXR107991

15. rxn02261, EC 3.1.2.4
   H2O + 3-Hydroxypropanoyl-CoA -> 2 H+ + CoA + Hydracrylic acid  (cytosol)
   Genes: NZ_CP043808_1_187902_186829
   KEGG R03158; MetaNetX MNXR94900

16. 2-methyl-branched-chain-acyl-CoA:NAD+ 2-oxidoreductase, EC 1.3.8.5, 1.3.1.52
   H+ + NADH + Tiglyl-CoA -> NAD + 2-Methylbutyryl-CoA  (cytosol)

17. 3-Hydroxy-2-methylpropanoyl-CoA hydrolase, EC 3.1.2.4
   H2O + 3-Hydroxyisobutyryl-CoA -> 2 H+ + CoA + 3-Hydroxyisobutyrate  (cytosol)
   Genes: NZ_CP043808_1_187902_186829
   KEGG R03352; MetaNetX MNXR108112

18. (S)-3-Hydroxyisobutyryl-CoA hydrolase, EC 3.1.2.4
   H2O + (S)-3-Hydroxyisobutyryl-CoA -> H+ + CoA + 3-Hydroxyisobutyrate  (cytosol)
   Genes: NZ_CP043808_1_187902_186829

19. 3-Hydroxy-2-methylpropanoyl-CoA hydrolase, EC 3.1.2.4
   H2O + 3-Hydroxyisobutyryl-CoA -> 2 H+ + CoA + (2R)-3-hydroxy-2-methylpropanoate  (cytosol)
   Genes: NZ_CP043808_1_187902_186829

20. 3-Hydroxy-2-methylpropanoate:NAD+ oxidoreductase, EC 1.1.1.35
   NAD + (2R)-3-hydroxy-2-methylpropanoate <-> H+ + NADH + (2S)-2-methyl-3-oxopropanoate  (cytosol)
   Genes: NZ_CP043808_1_235633_234791 or NZ_CP043808_1_659720_661366

21. (S)-Methylmalonate semialdehyde:NAD+ oxidoreductase (CoA-propanoylating), EC 1.2.1.27
   NAD + CoA + (2S)-2-methyl-3-oxopropanoate -> CO2 + NADH + Propionyl-CoA  (cytosol)
   Genes: NZ_CP043808_1_1169361_1170830 or NZ_CP043808_1_118565_117198 or NZ_CP043808_1_1243224_1244651

Subsystem: L-valine degradation I